One subsystem of AGORA2 Staphylococcus aureus M1188, a genome-scale metabolic model of Staphylococcus aureus M1188, version 2.01: 21 reactions and 21 genes.

1. aconitase (half-reaction A, Citrate hydro-lyase), EC 4.2.1.3
   Citrate <=> cis-Aconitate + H2O  (cytosol)
   Genes: U71_RS08125 and unknown gene

2. aconitase (half-reaction B, Isocitrate hydro-lyase), EC 4.2.1.3
   cis-Aconitate + H2O <=> Isocitrate  (cytosol)
   Genes: U71_RS08125 and unknown gene

3. isocitrate dehydrogenase NAD irreversible
   Isocitrate + NAD+ => 2-Oxoglutarate + CO2 + NADH  (cytosol)

4. 2-oxoglutarate synthase (rev), EC 1.2.7.3
   CO2 + Reduced ferredoxin + Succinyl-CoA <=> 2-Oxoglutarate + CoA + Oxidized ferredoxin + H+  (cytosol)
   Genes: U71_RS07815 or U71_RS07820

5. 2-oxoglutarate dehydrogenase, EC 1.2.4.2
   2-Oxoglutarate + H+ + Thiamine diphosphate => 3-Carboxy-1-hydroxypropyl-ThPP + CO2  (cytosol)
   Genes: 1158473.3.871_12.peg or 1158473.3.872_11.peg

6. 3-Carboxy-1-hydroxypropyl-ThPP:lipoamide, EC 1.2.4.2
   3-Carboxy-1-hydroxypropyl-ThPP + lipoamide <=> S-Succinyldihydrolipoamide + Thiamine diphosphate  (cytosol)
   Genes: 1158473.3.871_12.peg or 1158473.3.872_11.peg

7. Isocitrate Dehydrogenase (NADP), EC 1.1.1.42
   Isocitrate + NADP+ => 2-Oxoglutarate + CO2 + NADPH  (cytosol)
   Genes: 1158473.3.1219_7.peg

8. Oxaloacetate synthase, reversible, EC 2.3.3.1, 2.3.3.3, 4.1.3.7
   Citrate + CoA + H+ <=> Acetyl-CoA + H2O + Oxaloacetate  (cytosol)
   Genes: 1158473.3.1220.peg

9. Malate Dehydrogenase, EC 1.1.1.299, 1.1.1.37
   L-malate + NAD+ <=> H+ + NADH + Oxaloacetate  (cytosol)
   Genes: 1158473.3.2438_38.peg

10. phosphoenolpyruvate carboxykinase, EC 4.1.1.49
   ATP + Oxaloacetate => ADP + CO2 + Phosphoenolpyruvate  (cytosol)
   Genes: 1158473.3.1310_20.peg

11. succinate dehyrdogenase, EC 1.3.99.1
   FADH2 + Ubiquinone-8 <=> FAD + Ubiquinol-8  (cytosol)
   Genes: (U71_RS07100 and U71_RS07105) or U71_RS07095

12. fumarate reductase, EC 1.3.99.1
   Fumarate + Ubiquinol-8 => Ubiquinone-8 + Succinate  (cytosol)

13. succinate dehydrogenase, EC 1.3.5.2
   FAD + Succinate <=> FADH2 + Fumarate  (cytosol)
   Genes: U71_RS07100 and U71_RS07105 and U71_RS07095

14. Fumarase, EC 4.2.1.2
   Fumarate + H2O <=> L-malate  (cytosol)
   Genes: 1158473.3.1371_36.peg

15. (S)-Malate:FAD oxidoreductase, irreversible
   FAD + L-malate => FADH2 + Oxaloacetate  (cytosol)
   Genes: U71_RS14660 or U71_RS13480

16. Malate dehydrogenase (ubiquinone 8 as acceptor), EC 1.1.5.4
   L-malate + Ubiquinone-8 => Oxaloacetate + Ubiquinol-8  (cytosol)
   Genes: 1158473.3.1866_40.peg

17. Malate dehydrogenase (menaquinone 8 as acceptor), EC 1.1.5.4
   L-malate + Menaquinone 8 => Menaquinol 8 + Oxaloacetate  (cytosol)
   Genes: 1158473.3.1866_40.peg

18. succinate dehydrogenase (irreversible), EC 1.3.5.2
   Ubiquinone-8 + Succinate => Fumarate + Ubiquinol-8  (cytosol)
   Genes: 1158473.3.598_32.peg or 1158473.3.599_27.peg or 1158473.3.600_28.peg

19. succinate dehydrogenase (irreversible) (menaquinone8)
   Menaquinone 8 + Succinate => Fumarate + Menaquinol 8  (cytosol)
   Genes: 1158473.3.598_32.peg or 1158473.3.599_27.peg or 1158473.3.600_28.peg

20. succinyl-CoA synthetase (ADP-forming), EC 6.2.1.5
   ATP + CoA + Succinate <=> ADP + phosphate + Succinyl-CoA  (cytosol)
   Genes: 1158473.3.701_21.peg or 1158473.3.702_20.peg

21. succinyl-CoA:enzyme N6-(dihydrolipoyl)lysine S-succinyltransferase, irreversible
   dihydrolipoamide + Succinyl-CoA => S-Succinyldihydrolipoamide + CoA  (cytosol)
   Genes: 1158473.3.871_12.peg or 1158473.3.872_11.peg

Subsystem: Citric acid cycle